A KEGG organism pathway
Organism: Xylella fastidiosa Temecula1 (Prokaryotes > Bacteria > other Gammaproteobacteria > Xylella)
The steps and any description are KEGG's general ones. This genome's genes are matched to them by orthology.

[Reaction sequence 1]
(1) Pyruvate + Thiamin diphosphate => 2-(alpha-Hydroxyethyl)thiamine diphosphate. Pyruvate + Thiamin diphosphate <=> 2-(alpha-Hydroxyethyl)thiamine diphosphate + CO2 (R00014, EC 1.2.4.1). Catalysed by pyruvate dehydrogenase E1 component: aceE (PD_1505).
(2) 2-(alpha-Hydroxyethyl)thiamine diphosphate + Enzyme N6-(lipoyl)lysine <=> [Dihydrolipoyllysine-residue acetyltransferase] S-acetyldihydrolipoyllysine + Thiamin diphosphate (R03270, EC 1.2.4.1). Catalysed by pyruvate dehydrogenase E1 component: aceE.
(3) [Dihydrolipoyllysine-residue acetyltransferase] S-acetyldihydrolipoyllysine <=> Acetyl-CoA + Enzyme N6-(dihydrolipoyl)lysine. Acetyl-CoA + Enzyme N6-(dihydrolipoyl)lysine <=> CoA + [Dihydrolipoyllysine-residue acetyltransferase] S-acetyldihydrolipoyllysine (R02569, EC 2.3.1.12). Catalysed by pyruvate dehydrogenase E2 component (dihydrolipoyllysine-residue acetyltransferase): pdhB (PD_1809).
  Alternative to steps 1-3: Pyruvate => Acetyl-CoA. Pyruvate + CoA + NAD+ <=> Acetyl-CoA + CO2 + NADH + H+ (R00209, EC 1.2.1.104). Catalysed by pyruvate dehydrogenase E1 component: aceE; dihydrolipoyl dehydrogenase: lpd (PD_0758), lpdA (PD_1810); pyruvate dehydrogenase E2 component (dihydrolipoyllysine-residue acetyltransferase): pdhB.
(4) Enzyme N6-(dihydrolipoyl)lysine <=> Enzyme N6-(lipoyl)lysine. Enzyme N6-(dihydrolipoyl)lysine + NAD+ <=> Enzyme N6-(lipoyl)lysine + NADH + H+ (R07618, EC 1.8.1.4). Catalysed by dihydrolipoyl dehydrogenase: lpd, lpdA.

[Further reactions]
  (S)-Malate <=> Pyruvate + CO2. (S)-Malate + NADP+ <=> Pyruvate + CO2 + NADPH + H+ (R00216, EC 1.1.1.40). Catalysed by malate dehydrogenase (oxaloacetate-decarboxylating)(NADP+): maeB (PD_0272).
  Oxaloacetate <=> (S)-Malate. (S)-Malate + NAD+ <=> Oxaloacetate + NADH + H+ (R00342, EC 1.1.1.37). Catalysed by malate dehydrogenase: mdh (PD_0492).
  Pyruvate <=> Phosphoenolpyruvate. ATP + Pyruvate + H2O <=> AMP + Phosphoenolpyruvate + Orthophosphate (R00199, EC 2.7.9.2). Catalysed by pyruvate, water dikinase: ppsA (PD_0524).
  Phosphoenolpyruvate => Pyruvate. ATP + Pyruvate <=> ADP + Phosphoenolpyruvate (R00200, EC 2.7.1.40). Catalysed by pyruvate kinase: pykA (PD_1846).
  Acetate <=> Acetyl adenylate. ATP + Acetate <=> Diphosphate + Acetyl adenylate (R00316, EC 6.2.1.1). Catalysed by acetyl-CoA synthetase: acs (PD_1296).
  Acetyl adenylate <=> Acetyl-CoA. Acetyl adenylate + CoA <=> AMP + Acetyl-CoA (R00236, EC 6.2.1.1). Catalysed by acetyl-CoA synthetase: acs.
  Acetyl-CoA => Malonyl-CoA. ATP + Acetyl-CoA + HCO3- <=> ADP + Orthophosphate + Malonyl-CoA (R00742, EC 6.4.1.2). Catalysed by acetyl-CoA carboxylase, biotin carboxylase subunit: accC (PD_0036); acetyl-CoA carboxylase carboxyl transferase subunit alpha: accA (PD_0164); acetyl-CoA carboxylase carboxyl transferase subunit beta: accD (PD_0685); acetyl-CoA carboxylase biotin carboxyl carrier protein: accB (PD_0035).
  Acetyl-CoA => alpha-Isopropylmalate. alpha-Isopropylmalate + CoA <=> Acetyl-CoA + 3-Methyl-2-oxobutanoic acid + H2O (R01213, EC 2.3.3.13). Catalysed by 2-isopropylmalate synthase: leuA (PD_1047).
  Phosphoenolpyruvate => Pyruvate. Nucleoside triphosphate + Pyruvate <=> NDP + Phosphoenolpyruvate (R02320, EC 2.7.1.40). Catalysed by pyruvate kinase: pykA.
  (S)-Malate <=> Fumarate. (S)-Malate <=> Fumarate + H2O (R01082, EC 4.2.1.2). Catalysed by fumarate hydratase, class I: fumB (PD_0947); fumarate hydratase, class II: fumC (PD_0763).
  (S)-Malate <=> Oxaloacetate. (S)-Malate + FAD <=> Oxaloacetate + FADH2 (R01257, EC 1.1.5.4). Catalysed by malate dehydrogenase (quinone): yojH (PD_1752).
  Ethanol <=> Acetaldehyde. Ethanol + NADP+ <=> Acetaldehyde + NADPH + H+ (R00746, EC 1.1.1.2). Catalysed by alcohol dehydrogenase (NADP+): adhP (PD_0423), yahK (PD_1406).
  (R)-S-Lactoylglutathione => (R)-Lactate. (R)-S-Lactoylglutathione + H2O <=> Glutathione + (R)-Lactate (R01736, EC 3.1.2.6). Catalysed by hydroxyacylglutathione hydrolase: gloB (PD_1220).
  (R)-S-Lactoylglutathione <=> Methylglyoxal. (R)-S-Lactoylglutathione <=> Glutathione + Methylglyoxal (R02530, EC 4.4.1.5). Catalysed by lactoylglutathione lyase: gloA (PD_0629).

Name of this pathway: Pyruvate metabolism - Xylella fastidiosa Temecula1
KEGG pathway xft00620
Class: Metabolism > Carbohydrate metabolism

[Modules complete in this genome]
  Pyruvate oxidation, pyruvate => acetyl-CoA (M00307)
